Pathway: Selenocompound metabolism - Streptomyces malaysiensis subsp. malaysiensis CGMCC0516
KEGG pathway sauo00450
Organism: Streptomyces malaysiensis subsp. malaysiensis CGMCC0516 (Prokaryotes > Bacteria > Actinomycetota > Streptomyces)
Genes are placed on KEGG's reference pathway by orthology. The organism may not use every step.
Only part of this genome's gene assignments is listed here.
Class: Metabolism > Metabolism of other amino acids

## Reactions
L-Selenocysteine => L-Alanine + Hydrogen selenide. L-Selenocysteine + Reduced acceptor <=> Hydrogen selenide + L-Alanine + Acceptor (R03599, EC 4.4.1.16). Catalysed by cysteine desulfurase / selenocysteine lyase: BV401_12805.
Selenate => Adenylyl selenate. ATP + Selenate <=> Diphosphate + Adenylyl selenate (R04929, EC 2.7.7.4). Catalysed by sulfate adenylyltransferase subunit 1: BV401_33725; sulfate adenylyltransferase subunit 2: BV401_33730.
Se-Methyl-L-selenocysteine => Methaneselenol. Se-Methyl-L-selenocysteine + H2O <=> Pyruvate + Ammonia + Methaneselenol (R09366, EC 4.4.1.1). Catalysed by cystathionine gamma-lyase: BV401_22865.
L-Selenocysteine => L-Selenocystathionine. O-Phosphorylhomoserine + L-Selenocysteine <=> L-Selenocystathionine + Orthophosphate (R04944, EC 2.5.1.48). Catalysed by cystathionine gamma-synthase: BV401_00660, BV401_27905.
Selenohomocysteine => L-Selenomethionine. Selenohomocysteine + 5-Methyltetrahydropteroyltri-L-glutamate <=> L-Selenomethionine + Tetrahydropteroyltri-L-glutamate (R09365, EC 2.1.1.13, 2.1.1.14). Catalysed by 5-methyltetrahydrofolate--homocysteine methyltransferase: BV401_11100; 5-methyltetrahydropteroyltriglutamate--homocysteine methyltransferase: BV401_08505.
L-Selenomethionine => Methaneselenol. L-Selenomethionine + H2O <=> Methaneselenol + Ammonia + 2-Oxobutanoate (R04770, EC 4.4.1.1). Catalysed by cystathionine gamma-lyase: BV401_22865.
L-Selenomethionine => Selenomethionyl-tRNA(Met). ATP + L-Selenomethionine + tRNA(Met) <=> AMP + Diphosphate + Selenomethionyl-tRNA(Met) (R04773, EC 6.1.1.10). Catalysed by methionyl-tRNA synthetase: BV401_23535.
L-Selenocysteine => L-Selenocystathionine. O-Succinyl-L-homoserine + L-Selenocysteine <=> L-Selenocystathionine + Succinate (R04946, EC 2.5.1.48). Catalysed by cystathionine gamma-synthase: BV401_00660, BV401_27905.
Selenite => Hydrogen selenide. Hydrogen selenide + 3 NADP+ + 3 H2O <=> Selenite + 3 NADPH + 5 H+ (R03596, EC 1.8.1.9). Catalysed by thioredoxin reductase (NADPH): BV401_10690, BV401_14575, BV401_23040.
Methylselenic acid => Methaneselenol. 2 NADPH + 2 H+ + Methylselenic acid <=> 2 NADP+ + 2 H2O + Methaneselenol (R09372, EC 1.8.1.9). Catalysed by thioredoxin reductase (NADPH): BV401_10690, BV401_14575, BV401_23040.
